Porphyrin and chlorophyll metabolism in Roseburia intestinalis (metagenomic species pangenome msp_0017)
Subsystem of Gut microbiome atlas model msp_0017, a genome-scale metabolic model of Roseburia intestinalis (metagenomic species pangenome msp_0017). It holds 44 reactions.
The model file names no subsystems; reactions are grouped by the subsystem or pathway that their identifiers have in BiGG, VMH, KEGG or MetaCyc, so a group may be only a fragment of its pathway.

1. 5-Aminolevulinate hydro-lyase(adding 5-aminolevulinate and, EC 4.2.1.24
   2 5-Aminolevulinate → 2 H2O + H+ + Porphobilinogen  (cytosol)

2. Porphobilinogen ammonia-lyase (polymerizing), EC 2.5.1.61, 4.3.1.8
   H2O + 4 Porphobilinogen → 4 NH3 + Hydroxymethylbilane  (cytosol)

3. Hydroxymethylbilane hydro-lyase(cyclizing), EC 4.2.1.75
   Hydroxymethylbilane ⇌ H2O + UroporphyrinogenIII  (cytosol)

4. S-Adenosyl-L-methionine:uroporphyrin-III C-methyltransferase, EC 2.1.1.107
   2 S-Adenosyl-L-methionine + UroporphyrinogenIII ⇌ 2 S-Adenosyl-homocysteine + 2 H+ + Precorrin 2  (cytosol)

5. S-Adenosyl-L-methionine:precorrin-4 C20-methyltransferase, EC 2.1.1.130
   S-Adenosyl-L-methionine + H+ + Precorrin 2 ⇌ S-Adenosyl-homocysteine + Precorrin 3A  (cytosol)

6. S-Adenosyl-L-methionine:1-precorrin-6Y C5,15-methyltransferase, EC 2.1.1.132
   2 S-Adenosyl-L-methionine + Precorrin 6B ⇌ CO2 + 2 S-Adenosyl-homocysteine + 2 H+ + Precorrin 8  (cytosol)

7. S-Adenosyl-L-methionine:precorrin-3B C17-methyltransferase, EC 2.1.1.131
   S-Adenosyl-L-methionine + Precorrin 3B ⇌ S-Adenosyl-homocysteine + 2 H+ + Precorrin 4  (cytosol)

8. S-adenosyl-L-methionine:precorrin-4 C11 methyltransferase, EC 2.1.1.133
   S-Adenosyl-L-methionine + Precorrin 4 ⇌ S-Adenosyl-homocysteine + H+ + Precorrin 5  (cytosol)

9. precorrin-3B C17-methyltransferase, EC 2.1.1.131
   S-Adenosyl-L-methionine + Cobalt-precorrin 3 ⇌ S-Adenosyl-homocysteine + H+ + Cobalt-precorrin 4  (cytosol)

10. cobalt-precorrin-4 methyltransferase, EC 2.1.1.133
   S-Adenosyl-L-methionine + Cobalt-precorrin 4 ⇌ S-Adenosyl-homocysteine + Cobalt-precorrin 5  (cytosol)

11. rxn07587, EC 2.1.1.195
   S-Adenosyl-homocysteine + H+ + Cobalt-precorrin 6 → S-Adenosyl-L-methionine + Cobalt-precorrin 5B  (cytosol)

12. coproporphyrinogen-III:S-adenosyl-L-methionine, EC 1.3.99.22
   2 S-Adenosyl-L-methionine + CoproporphyrinogenIII ⇌ 2 CO2 + 2 L-Methionine + ProtoporphyrinogenIX + 2 5'-Deoxyadenosine  (cytosol)

13. S-adenosyl-L-methionine:cobalt-factor-II C20-methyltransferase, EC 2.1.1.151
   S-Adenosyl-L-methionine + Cobalt-precorrin 2 ⇌ S-Adenosyl-homocysteine + Cobalt-factor III  (cytosol)

14. rxn07588, EC 2.1.1.-, 2.1.1.132
   S-Adenosyl-homocysteine + H+ + Cobalt-precorrin 7 → S-Adenosyl-L-methionine + Cobalt-precorrin 6B  (cytosol)

15. precorrin-6A reductase, EC 1.3.1.54
   NADPH + H+ + Cobalt-precorrin 6 ⇌ NADP + Cobalt-precorrin 6B  (cytosol)

16. rxn07586, EC 3.7.1.12
   H+ + Acetaldehyde + Cobalt-precorrin 5B → H2O + Cobalt-precorrin 5  (cytosol)

17. Precorrin 8X 11,12-methylmutase, EC 5.4.1.2
   H+ + Precorrin 8 ⇌ Hydrogenobyrinate  (cytosol)

18. rxn06887, EC 6.3.5.9
   2 H2O + 2 ATP + 2 L-Glutamine + Hydrogenobyrinate ⇌ 2 ADP + 2 Phosphate + 2 L-Glutamate + 2 H+ + Hydrogenobyrinate diamide  (cytosol)

19. adenosylcobyric acid synthase (glutamine-hydrolysing), EC 6.3.5.10
   4 H2O + 4 ATP + 4 L-Glutamine + Adenosyl cobyrinate diamide ⇌ 4 ADP + 4 Phosphate + 4 L-Glutamate + 4 H+ + Adenosylcobyric acid  (cytosol)

20. L-Glutamate:tRNA(Glu) ligase (AMP-forming), EC 6.1.1.17, 6.1.1.24
   ATP + L-Glutamate + H+ + tRNA-Glu → PPi + AMP + L-Glutamyl-tRNA-Glu  (cytosol)

21. L-glutamate-semialdehyde: NADP+, EC 1.2.1.70
   NADPH + H+ + L-Glutamyl-tRNA-Glu ⇌ NADP + L-Glutamate1-semialdehyde + tRNA-Glu  (cytosol)

22. (S)-4-Amino-5-oxopentanoate 4,5-aminomutase, EC 5.4.3.8
   5-Aminolevulinate ⇌ L-Glutamate1-semialdehyde  (cytosol)

23. rxn06979, EC 6.3.1.-
   2 H2O + 2 ATP + 2 L-Glutamine + Cobyrinate ⇌ 2 ADP + 2 Phosphate + 2 L-Glutamate + 2 H+ + Cob(II)yrinate diamide  (cytosol)

24. adenosylcobyric acid:(R)-1-aminopropan-2-yl phosphate ligase, EC 6.3.1.10
   ATP + (R)-1-Aminopropan-2-yl phosphate + Adenosylcobyric acid ⇌ ADP + Phosphate + 2 H+ + Adenosyl cobinamide phosphate  (cytosol)

25. Adenosyl cobinamide kinase, EC 2.7.1.156
   ADP + H+ + Adenosyl cobinamide phosphate → ATP + Adenosyl cobinamide  (cytosol)

26. ATP:cobinamide Cobeta-adenosyltransferase, EC 2.5.1.17
   Triphosphate + Adenosyl cobinamide → ATP + Cobinamide  (cytosol)

27. adenosylcobyric acid:(R)-1-aminopropan-2-ol ligase (ADP-forming), EC 6.3.1.10
   ADP + Phosphate + H+ + Adenosyl cobinamide → ATP + 1-Aminopropan-2-ol + Adenosylcobyric acid  (cytosol)

28. Adenosyl cobinamide phosphate guanyltransferase, EC 2.7.7.62
   GTP + H+ + Adenosyl cobinamide phosphate ⇌ PPi + Adenosylcobinamide-GDP  (cytosol)

29. Adenosylcobalamin 5'-phosphate synthase, EC 2.7.8.26
   alpha-Ribazole + Adenosylcobinamide-GDP ⇌ GMP + Calomide  (cytosol)

30. cob(I)alamin adenosyltransferase, EC 2.5.1.17
   ATP + Cbl ⇌ Calomide + Triphosphate  (cytosol)

31. ATP:cob(I)yrinic acid-a,c-diamide Cobeta-adenosyltransferase, EC 2.5.1.17
   Triphosphate + Adenosyl cobyrinate diamide → ATP + Cob(I)yrinate diamide  (cytosol)

32. rxn04413, EC 2.7.1.156
   GDP + H+ + Adenosyl cobinamide phosphate → GTP + Adenosyl cobinamide  (cytosol)

33. Uroporphyrinogen-III carboxy-lyase, EC 4.1.1.37
   4 H+ + UroporphyrinogenIII ⇌ 4 CO2 + CoproporphyrinogenIII  (cytosol)

34. S-Adenosyl-L-methionine:uroporphyrin-III C-methyltransferase, EC 4.99.1.4
   2 H+ + Siroheme → Sirohydrochlorin + Fe2+  (cytosol)

35. S-Adenosyl-L-methionine:uroporphyrin-III C-methyltransferase, EC 1.3.1.76, 2.1.1.107
   NADH + H+ + Sirohydrochlorin → NAD + Precorrin 2  (cytosol)

36. Fe(II):oxygen oxidoreductase, EC 1.16.3.1
   O2 + 4 H+ + 4 Fe2+ → 2 H2O + 4 fe3  (cytosol)

37. Protoporphyrin ferro-lyase, EC 4.99.1.1
   Protoporphyrin + Fe2+ → Heme + 2 H+  (cytosol)

38. Nicotinate-nucleotide:dimethylbenzimidazole, EC 2.4.2.21
   Nicotinate ribonucleotide + Dimethylbenzimidazole ⇌ H+ + Niacin + alpha-Ribazole 5'-phosphate  (cytosol)

39. alpha-ribazole 5-phosphate phosphatase, EC 3.1.3.73
   H2O + alpha-Ribazole 5'-phosphate → Phosphate + H+ + alpha-Ribazole  (cytosol)

40. Uroporphyrinogen I carboxy-lyase, EC 4.1.1.37
   4 H+ + UroporphyrinogenI ⇌ 4 CO2 + CoproporphyrinogenI  (cytosol)

41. precorrin-6Y:NADP+ oxidoreductase, EC 1.3.1.54
   NADP + Precorrin 6B ⇌ NADPH + H+ + Precorrin 6A  (cytosol)

42. sirohydrochlorin cobalt-lyase, EC 4.99.1.3
   Cobalt-precorrin 2 → 2 H+ + Co2+ + Sirohydrochlorin  (cytosol)

43. precorrin-8X methylmutase, EC 5.4.1.2
   Cobalt-precorrin 8 ⇌ Cobyrinate  (cytosol)

44. L-threonine-O-3-phosphate carboxy-lyase, EC 4.1.1.81
   H+ + L-Threonine phosphate → CO2 + (R)-1-Aminopropan-2-yl phosphate  (cytosol)